One subsystem of filtered-Reactions.tbl (DriesClose/Validation-PaRMMoSaHN), a genome-scale metabolic model of an organism or community that the file does not name: 8 reactions and 12 genes.

1. 3alpha-Hydroxy-5beta-cholanate:NAD+ oxidoreductase, EC 1.1.1.52
   NAD + Lithocholate <=> H+ + NADH + 3-Oxo-5beta-cholanate  (cytosol)
   Genes: OCPOBL_03325 or OCPOBL_21570 or OCPOBL_27160
   KEGG R04139; MetaNetX MNXR108682

2. BAI3OXO-OXRED-RXN, EC 1.3.1.115
   NAD + 3-dehydrocholoyl-CoA => H+ + NADH + 3-dehydro-delta4-choloyl-CoA  (cytosol)
   Genes: OCPOBL_01400 or OCPOBL_02050 or OCPOBL_03575 or OCPOBL_09800 or OCPOBL_15855 or OCPOBL_18790 or OCPOBL_19860 or OCPOBL_25325

3. 3-dehydro-bile acid Δ4,6-reductase, EC 1.3.1.116
   H+ + NADH + 12alpha-Hydroxy-3-oxochola-4,6-dienoate => NAD + 12-alpha-hydroxy-3 oxochol-4-enoate  (cytosol)
   Genes: OCPOBL_01400 or OCPOBL_02050 or OCPOBL_03575 or OCPOBL_09800 or OCPOBL_15855 or OCPOBL_18790 or OCPOBL_19860 or OCPOBL_25325

4. rxn43871_c0, EC 1.3.1.114
   H+ + NADH + 12-alpha-hydroxy-3 oxochol-4-enoate => NAD + (5beta,12alpha)-12-hydroxy-3-oxocholan-24-oate  (cytosol)
   Genes: OCPOBL_08115

5. 3alpha-hydroxycholanate dehydrogenase (NAD+) utilizing DCA
   NAD + Deoxycholate <=> H+ + NADH + (5beta,12alpha)-12-hydroxy-3-oxocholan-24-oate  (cytosol)
   Genes: OCPOBL_03325 or OCPOBL_21570 or OCPOBL_27160

6. 3-oxocholoyl-CoA 4-desaturase, EC 1.3.1.115
   NAD + 3-dehydrochenodeoxycholoyl-CoA <=> H+ + NADH + 7alpha-hydroxy-3-oxochol-4-en-24-oyl-CoA  (cytosol)
   Genes: OCPOBL_01400 or OCPOBL_02050 or OCPOBL_03575 or OCPOBL_09800 or OCPOBL_15855 or OCPOBL_18790 or OCPOBL_19860 or OCPOBL_25325

7. 3-dehydro-bile acid Δ4,6-reductase, EC 1.3.1.116
   H+ + NADH + 3-oxochol-4,6-dienoate-c0 => NAD + 3-oxochol-4-en-24-oate-c0  (cytosol)
   Genes: OCPOBL_01400 or OCPOBL_02050 or OCPOBL_03575 or OCPOBL_09800 or OCPOBL_15855 or OCPOBL_18790 or OCPOBL_19860 or OCPOBL_25325

8. 3-dehydro-bile acid Δ4,6-reductase, EC 1.3.1.114
   H+ + NADH + 3-oxochol-4-en-24-oate-c0 => NAD + 3-Oxo-5beta-cholanate  (cytosol)
   Genes: OCPOBL_08115

Subsystem: BAI-PWY